KEGG-2 (Salb-GEM): Valine, leucine and isoleucine degradation
Organism: Streptomyces albus J1074
33 reactions and 71 genes.

1. 2-Methyl-3-oxopropanoate:NAD+ oxidoreductase (CoA-propanoylating), EC 1.2.1.27
   NAD+ + CoA + 2-Methyl-3-oxopropanoate -> NADH + CO2 + H+ + Propanoyl-CoA  (system)
   Genes: WP_003948136.1 or WP_015506714.1
   Note: Included by getKEGGModelFromOrganism (using HMMs)

2. acetyl-CoA:propanoyl-CoA 2-C-acetyltransferase;, EC 2.3.1.9, 2.3.1.16
   Acetyl-CoA + Propanoyl-CoA <-> CoA + 2-Methylacetoacetyl-CoA  (system)
   Genes: WP_003950198.1 or WP_003952132.1 or WP_003950367.1 or WP_008404371.1 or WP_003951579.1 or WP_003948782.1
   Note: Included by getKEGGModelFromOrganism (using HMMs)

3. (2S,3S)-3-hydroxy-2-methylbutanoyl-CoA:NAD+ oxidoreductase, EC 1.1.1.35, 1.1.1.178
   NAD+ + (2S,3S)-3-Hydroxy-2-methylbutanoyl-CoA <-> NADH + H+ + 2-Methylacetoacetyl-CoA  (system)
   Genes: WP_003952055.1 or WP_003951578.1
   Note: Included by getKEGGModelFromOrganism (using HMMs)

4. propanoyl-CoA:carbon-dioxide ligase (ADP-forming), EC 6.4.1.3
   ATP + Propanoyl-CoA + HCO3- <-> ADP + Orthophosphate + (S)-Methylmalonyl-CoA  (system)
   Genes: WP_003948167.1 or WP_015507331.1 or WP_003948354.1 or WP_003948349.1 or WP_003951066.1 or WP_003948166.1 or WP_003950073.1
   Note: Included by getKEGGModelFromOrganism (using HMMs)

5. L-Leucine:2-oxoglutarate aminotransferase, EC 2.6.1.6, 2.6.1.42, 2.6.1.67
   2-Oxoglutarate + L-Leucine <-> L-Glutamate + 4-Methyl-2-oxopentanoate  (system)
   Genes: WP_003951042.1
   Note: Included by getKEGGModelFromOrganism (using HMMs)

6. L-Valine:2-oxoglutarate aminotransferase, EC 2.6.1.6, 2.6.1.42
   2-Oxoglutarate + L-Valine <-> L-Glutamate + 3-Methyl-2-oxobutanoic acid  (system)
   Genes: WP_003951042.1
   Note: Included by getKEGGModelFromOrganism (using HMMs)

7. L-Isoleucine:2-oxoglutarate aminotransferase, EC 2.6.1.42
   2-Oxoglutarate + L-Isoleucine <-> L-Glutamate + (S)-3-Methyl-2-oxopentanoic acid  (system)
   Genes: WP_003951042.1
   Note: Included by getKEGGModelFromOrganism (using HMMs)

8. L-3-amino-isobutanoate:2-oxoglutarate aminotransferase, EC 2.6.1.22
   2-Oxoglutarate + L-3-Aminoisobutanoate <-> L-Glutamate + (S)-Methylmalonate semialdehyde  (system)
   Genes: WP_003951167.1
   Note: Included by getKEGGModelFromOrganism (using HMMs)

9. (S)-Methylmalonate semialdehyde:NAD+ oxidoreductase, EC 1.2.1.3
   H2O + NAD+ + (S)-Methylmalonate semialdehyde -> NADH + H+ + Methylmalonate  (system)
   Genes: WP_003948365.1 or WP_003951158.1 or WP_008410488.1 or WP_003951987.1 or WP_003948551.1 or WP_003951171.1
   Note: Included by getKEGGModelFromOrganism (using HMMs)

10. methylmalonate:CoA ligase (AMP-forming), EC 6.2.1.-
   ATP + CoA + Methylmalonate -> Diphosphate + AMP + (R)-Methylmalonyl-CoA  (system)
   Genes: WP_015507662.1 or WP_041826607.1 or WP_003947254.1 or WP_015506821.1 or WP_003946499.1 or WP_003949719.1
   Note: Included by getKEGGModelFromOrganism (using HMMs)

11. (R)-Methylmalonyl-CoA CoA-carbonylmutase, EC 5.4.99.2
   (R)-Methylmalonyl-CoA <-> Succinyl-CoA  (system)
   Genes: WP_003947711.1 or WP_003947710.1 or WP_003950928.1 or WP_003948512.1
   Note: Included by getKEGGModelFromOrganism (using HMMs)

12. L-Alanine:3-oxopropanoate aminotransferase, EC 2.6.1.18
   L-Alanine + (S)-Methylmalonate semialdehyde <-> Pyruvate + L-3-Aminoisobutanoate  (system)
   Genes: WP_003951150.1
   Note: Included by getKEGGModelFromOrganism (using HMMs)

13. 3-Hydroxy-2-methylpropanoate:NAD+ oxidoreductase, EC 1.1.1.31, 1.1.1.35
   NAD+ + (S)-3-Hydroxyisobutyrate <-> NADH + H+ + (S)-Methylmalonate semialdehyde  (system)
   Genes: WP_015506713.1 or WP_003951707.1 or WP_003952055.1 or WP_003951578.1
   Note: Included by getKEGGModelFromOrganism (using HMMs)

14. rxn07434, EC 1.2.4.4
   Thiamin diphosphate + (S)-3-Methyl-2-oxopentanoic acid -> CO2 + 2-Methyl-1-hydroxybutyl-ThPP  (system)
   Genes: WP_106428979.1 or WP_003949324.1 or WP_003949323.1 or WP_003949310.1 or WP_003951744.1
   Note: Included by getKEGGModelFromOrganism (using HMMs)

15. rxn07435, EC 1.2.4.4
   Enzyme N6-(lipoyl)lysine + 2-Methyl-1-hydroxybutyl-ThPP -> Thiamin diphosphate + [Dihydrolipoyllysine-residue (2-methylpropanoyl)transferase] S-(2-methylbutanoyl)dihydrolipoyllysine  (system)
   Genes: WP_106428979.1 or WP_003949324.1 or WP_003949323.1 or WP_003949310.1 or WP_003951744.1
   Note: Included by getKEGGModelFromOrganism (using HMMs)

16. rxn07430, EC 1.2.4.4
   Thiamin diphosphate + 3-Methyl-2-oxobutanoic acid -> CO2 + 2-Methyl-1-hydroxypropyl-ThPP  (system)
   Genes: WP_106428979.1 or WP_003949324.1 or WP_003949323.1 or WP_003949310.1 or WP_003951744.1
   Note: Included by getKEGGModelFromOrganism (using HMMs)

17. rxn07431, EC 1.2.4.4
   Enzyme N6-(lipoyl)lysine + 2-Methyl-1-hydroxypropyl-ThPP -> Thiamin diphosphate + [Dihydrolipoyllysine-residue (2-methylpropanoyl)transferase] S-(2-methylpropanoyl)dihydrolipoyllysine  (system)
   Genes: WP_106428979.1 or WP_003949324.1 or WP_003949323.1 or WP_003949310.1 or WP_003951744.1
   Note: Included by getKEGGModelFromOrganism (using HMMs)

18. rxn07432, EC 1.2.4.4
   Thiamin diphosphate + 4-Methyl-2-oxopentanoate -> CO2 + 3-Methyl-1-hydroxybutyl-ThPP  (system)
   Genes: WP_106428979.1 or WP_003949324.1 or WP_003949323.1 or WP_003949310.1 or WP_003951744.1
   Note: Included by getKEGGModelFromOrganism (using HMMs)

19. rxn07433, EC 1.2.4.4
   Enzyme N6-(lipoyl)lysine + 3-Methyl-1-hydroxybutyl-ThPP -> Thiamin diphosphate + [Dihydrolipoyllysine-residue (2-methylpropanoyl)transferase] S-(3-methylbutanoyl)dihydrolipoyllysine  (system)
   Genes: WP_106428979.1 or WP_003949324.1 or WP_003949323.1 or WP_003949310.1 or WP_003951744.1
   Note: Included by getKEGGModelFromOrganism (using HMMs)

20. L-valine:NAD+ oxidoreductase(deaminating), EC 1.4.1.9, 1.4.1.23
   H2O + NAD+ + L-Valine <-> NADH + Ammonia + H+ + 3-Methyl-2-oxobutanoic acid  (system)
   Genes: WP_003949539.1
   Note: Included by getKEGGModelFromOrganism (using HMMs)

21. (S)-3-hydroxy-3-methylglutaryl-CoA acetoacetate-lyase (acetyl-CoA-forming), EC 4.1.3.4
   (S)-3-Hydroxy-3-methylglutaryl-CoA <-> Acetyl-CoA + Acetoacetate  (system)
   Genes: WP_003948168.1
   Note: Included by getKEGGModelFromOrganism (using HMMs)

22. Acetyl-CoA:acetyl-CoA C-acetyltransferase, EC 2.3.1.9
   2 Acetyl-CoA <-> CoA + Acetoacetyl-CoA  (system)
   Genes: WP_003950907.1 or WP_003950198.1 or WP_003952132.1 or WP_003950367.1 or WP_008404371.1 or WP_003948782.1
   Note: Included by getKEGGModelFromOrganism (using HMMs)

23. Acetoacetate:CoA ligase (AMP-forming), EC 6.2.1.16
   ATP + CoA + Acetoacetate -> Diphosphate + AMP + Acetoacetyl-CoA  (system)
   Genes: WP_003946941.1
   Note: Included by getKEGGModelFromOrganism (using HMMs)

24. (S)-3-Hydroxy-3-methylglutaryl-CoA hydro-lyase (trans-3-methylglutaconyl-CoA-forming), EC 4.2.1.18
   (S)-3-Hydroxy-3-methylglutaryl-CoA <-> H2O + 3-Methylglutaconyl-CoA  (system)
   Genes: WP_003950078.1 or WP_003952073.1
   Note: Included by getKEGGModelFromOrganism (using HMMs)

25. 3-Methylcrotonoyl-CoA:carbon-dioxide ligase (ADP-forming), EC 6.4.1.4
   ATP + HCO3- + 3-Methylcrotonyl-CoA <-> ADP + Orthophosphate + 3-Methylglutaconyl-CoA  (system)
   Genes: WP_015507331.1 or WP_003948166.1 or WP_003950073.1
   Note: Included by getKEGGModelFromOrganism (using HMMs)

26. 2-methylpropanoyl-CoA:(acceptor) 2,3-oxidoreductase, EC 1.3.8.1, 1.3.8.7, 1.3.99.12, 1.3.99.-
   Acceptor + 2-Methylpropanoyl-CoA <-> Reduced acceptor + 2-Methylprop-2-enoyl-CoA  (system)
   Genes: WP_003950402.1 or WP_003948169.1 or WP_010640555.1 or WP_015508183.1 or WP_003951892.1 or WP_003952195.1 or WP_003948164.1 or WP_003946789.1 or WP_003952053.1 or WP_003951772.1 or WP_003950076.1 or WP_003947252.1
   Note: Included by getKEGGModelFromOrganism (using HMMs)

27. (S)-2-methylbutanoyl-CoA:acceptor 2,3-oxidoreductase, EC 1.3.8.1, 1.3.8.7, 1.3.99.12
   Acceptor + (S)-2-Methylbutanoyl-CoA <-> Reduced acceptor + 2-Methylbut-2-enoyl-CoA  (system)
   Genes: WP_003950402.1 or WP_003948169.1 or WP_010640555.1 or WP_015508183.1 or WP_003951892.1 or WP_003952195.1 or WP_003948164.1 or WP_003946789.1 or WP_003952053.1 or WP_003951772.1 or WP_003950076.1 or WP_003947252.1
   Note: Included by getKEGGModelFromOrganism (using HMMs)

28. (2S,3S)-3-Hydroxy-2-methylbutanoyl-CoA hydro-liase, EC 4.2.1.17
   (2S,3S)-3-Hydroxy-2-methylbutanoyl-CoA <-> H2O + 2-Methylbut-2-enoyl-CoA  (system)
   Genes: WP_003952055.1 or WP_003951578.1 or WP_003952017.1 or WP_003952196.1 or WP_003950965.1 or WP_003948346.1 or WP_003950078.1 or WP_003950197.1 or WP_003952073.1 or WP_003947401.1
   Note: Included by getKEGGModelFromOrganism (using HMMs)

29. (S)-3-Hydroxyisobutyryl-CoA hydro-lyase, EC 4.2.1.17
   H2O + 2-Methylprop-2-enoyl-CoA <-> (S)-3-Hydroxyisobutyryl-CoA  (system)
   Genes: WP_003952055.1 or WP_003951578.1 or WP_003952017.1 or WP_003952196.1 or WP_003950965.1 or WP_003948346.1 or WP_003950078.1 or WP_003950197.1 or WP_003952073.1 or WP_003947401.1
   Note: Included by getKEGGModelFromOrganism (using HMMs)

30. (S)-3-Hydroxyisobutyryl-CoA hydrolase, EC 3.1.2.4
   H2O + (S)-3-Hydroxyisobutyryl-CoA <-> CoA + (S)-3-Hydroxyisobutyrate  (system)
   Genes: WP_003952017.1 or WP_003952196.1
   Note: Included by getKEGGModelFromOrganism (using HMMs)

31. 3-methylbutanoyl-CoA:electron-transfer flavoprotein 2,3-oxidoreductase, EC 1.3.8.4, 1.3.8.7
   FAD + 3-Methylbutanoyl-CoA <-> FADH2 + 3-Methylcrotonyl-CoA  (system)
   Genes: WP_003950402.1 or WP_010640555.1 or WP_015508183.1 or WP_003951892.1 or WP_003952195.1 or WP_003948164.1 or WP_003946789.1 or WP_003952053.1 or WP_003951772.1 or WP_003950076.1 or WP_003947252.1
   Note: Included by getKEGGModelFromOrganism (using HMMs)

32. 3-hydroxyisovaleryl-CoA hydro-lyase, EC 4.2.1.17
   3-Hydroxyisovaleryl-CoA <-> H2O + 3-Methylcrotonyl-CoA  (system)
   Genes: WP_003952055.1 or WP_003951578.1 or WP_003952017.1 or WP_003952196.1 or WP_003950965.1 or WP_003948346.1 or WP_003950078.1 or WP_003950197.1 or WP_003952073.1 or WP_003947401.1
   Note: Included by getKEGGModelFromOrganism (using HMMs)

33. enzyme N6-(dihydrolipoyl)lysine:NAD+ oxidoreductase, EC 1.8.1.4
   NAD+ + Enzyme N6-(dihydrolipoyl)lysine <-> NADH + H+ + Enzyme N6-(lipoyl)lysine  (system)
   Genes: WP_003951668.1 or WP_008411127.1 or WP_003947675.1 or WP_003946713.1
   Note: Included by getKEGGModelFromOrganism (using HMMs)

Genes: WP_003950907.1, WP_003950198.1, WP_003952132.1, WP_003950367.1, WP_008404371.1, WP_003948782.1, WP_003947711.1, WP_003947710.1, WP_003950928.1, WP_003948512.1, WP_003948136.1, WP_015506714.1, WP_003951579.1, WP_003951042.1, WP_003946941.1, WP_003948168.1, WP_003949539.1, WP_003948167.1, WP_015507331.1, WP_003948354.1, WP_003948349.1, WP_003951066.1, WP_003948166.1, WP_003950073.1, WP_003950078.1, WP_003952073.1, WP_003950402.1, WP_003948169.1, WP_010640555.1, WP_015508183.1, WP_003951892.1, WP_003952195.1, WP_003948164.1, WP_003946789.1, WP_003952053.1, WP_003951772.1, WP_003950076.1, WP_003947252.1, WP_015507662.1, WP_041826607.1, WP_003947254.1, WP_015506821.1, WP_003946499.1, WP_003949719.1, WP_003948365.1, WP_003951158.1, WP_008410488.1, WP_003951987.1, WP_003948551.1, WP_003951171.1, WP_003952055.1, WP_003951578.1, WP_003952017.1, WP_003952196.1, WP_003950965.1, WP_003948346.1, WP_003950197.1, WP_003947401.1, WP_003951150.1, WP_003951167.1, WP_015506713.1, WP_003951707.1, WP_106428979.1, WP_003949324.1, WP_003949323.1, WP_003949310.1, WP_003951744.1, WP_003951668.1, WP_008411127.1, WP_003947675.1, WP_003946713.1